Purine metabolism in Ligilactobacillus salivarius
Subsystem of Lactobacillus salivarius strain 866_LSAL (Tjmoutinho/Lactobacillus), a genome-scale metabolic model of Ligilactobacillus salivarius. It holds 44 reactions and 34 genes.
The model file names no subsystems; reactions are grouped by the subsystem or pathway that their identifiers have in BiGG, VMH, KEGG or MetaCyc, so a group may be only a fragment of its pathway.

1. ATP phosphohydrolase (protein-secreting), EC 3.6.1.15, 3.6.1.3, 3.6.1.5
   H2O + ATP → ADP + Phosphate + H+  (cytosol)
   Genes: 1624_._27_._peg_._1076 or 1624_._27_._peg_._1879

2. guanosine-3',5'-bis(diphosphate) 3'-diphosphohydrolase, EC 3.1.7.2
   H2O + Guanosine 3',5'-bis(diphosphate) → PPi + GDP  (cytosol)
   Genes: 1624_._27_._peg_._1028

3. ATP:AMP phosphotransferase, EC 2.7.4.3
   ATP + AMP + H+ ⇌ 2 ADP  (cytosol)
   Genes: 1624_._27_._peg_._1274

4. 2'-Deoxyguanosine 5'-triphosphate:oxydized-thioredoxin 2'-oxidoreductase, EC 1.17.4.2
   GTP + trdrd → H2O + dGTP + trdox  (cytosol)
   Genes: 1624_._27_._peg_._367

5. ATP:dGDP phosphotransferase, EC 2.7.4.6
   ATP + dGDP ⇌ ADP + dGTP  (cytosol)
   Genes: 1624_._27_._peg_._1857

6. ATP:deoxyguanosine 5'-phosphotransferase, EC 2.7.1.113
   ATP + Deoxyguanosine ⇌ ADP + H+ + dGMP  (cytosol)
   Genes: ((1624_._27_._peg_._1116 or 1624_._27_._peg_._412) and (1624_._27_._peg_._1116 or 1624_._27_._peg_._412)) or (1624_._27_._peg_._1116 or 1624_._27_._peg_._412)

7. ATP:(d)GMP phosphotransferase, EC 2.7.4.12, 2.7.4.8
   ATP + H+ + dGMP ⇌ ADP + dGDP  (cytosol)
   Genes: 1624_._27_._peg_._188 or 1624_._27_._peg_._188

8. Adenosine ribohydrolase, EC 3.2.2.1, 3.2.2.7, 3.2.2.8
   H2O + Adenosine ⇌ D-Ribose + Adenine  (cytosol)
   Genes: 1624_._27_._peg_._1032

9. Xanthosine ribohydrolase, EC 3.2.2.1, 3.2.2.8
   H2O + Xanthosine ⇌ D-Ribose + XAN  (cytosol)
   Genes: 1624_._27_._peg_._1032

10. Inosine ribohydrolase, EC 3.2.2.1, 3.2.2.2, 3.2.2.8
   H2O + Inosine ⇌ D-Ribose + HYXN  (cytosol)
   Genes: 1624_._27_._peg_._1032

11. Guanosine ribohydrolase, EC 3.2.2.1, 3.2.2.8
   H2O + Guanosine ⇌ D-Ribose + Guanine  (cytosol)
   Genes: 1624_._27_._peg_._1032

12. GMP:diphosphate 5-phospho-alpha-D-ribosyltransferase, EC 2.4.2.22, 2.4.2.7, 2.4.2.8
   PRPP + Guanine → PPi + H+ + GMP  (cytosol)
   Genes: 1624_._27_._peg_._1051

13. inosine-5'-phosphate:NADP+ oxidoreductase (aminating), EC 1.6.6.8, 1.7.1.7
   NADPH + 2 H+ + GMP → NADP + NH3 + IMP  (cytosol)
   Genes: 1624_._27_._peg_._1940

14. IMP:L-aspartate ligase (GDP-forming), EC 6.3.4.4
   GTP + L-Aspartate + IMP → Phosphate + GDP + 2 H+ + Adenylosuccinate  (cytosol)
   Genes: 1624_._27_._peg_._142

15. N6-(1,2-dicarboxyethyl)AMP AMP-lyase (fumarate-forming), EC 4.3.2.2
   Adenylosuccinate ⇌ AMP + Fumarate  (cytosol)
   Genes: 1624_._27_._peg_._1119 or 1624_._27_._peg_._1119

16. 1-(5'-Phosphoribosyl)-5-amino-4-(N-succinocarboxamide)-imidazole AMP-lyase, EC 4.3.2.2
   SAICAR ⇌ H+ + Fumarate + AICAR  (cytosol)
   Genes: 1624_._27_._peg_._1119 or 1624_._27_._peg_._1119

17. 10-Formyltetrahydrofolate:5'-phosphoribosyl-5-amino-4-imidazolecarboxamide formyltransferase, EC 2.1.2.3
   10-Formyltetrahydrofolate + AICAR ⇌ Tetrahydrofolate + FAICAR  (cytosol)
   Genes: 1624_._27_._peg_._249 and 1624_._27_._peg_._249

18. 10-Formyltetrahydrofolate:5'-phosphoribosylglycinamide formyltransferase, EC 2.1.2.2
   10-Formyltetrahydrofolate + GAR ⇌ H+ + Tetrahydrofolate + N-Formyl-GAR  (cytosol)
   Genes: 1624_._27_._peg_._248 or 1624_._27_._peg_._248

19. 5'-Phosphoribosylformylglycinamide:L-glutamine amido-ligase (ADP-forming), EC 6.3.5.3
   H2O + ATP + L-Glutamine + N-Formyl-GAR → ADP + Phosphate + L-Glutamate + H+ + 5'-Phosphoribosylformylglycinamidine  (cytosol)
   Genes: 1624_._27_._peg_._243 and 1624_._27_._peg_._244 and 1624_._27_._peg_._245

20. 2-(Formamido)-N1-(5-phosphoribosyl)acetamidine cyclo-ligase (ADP-forming), EC 6.3.3.1
   ATP + 5'-Phosphoribosylformylglycinamidine ⇌ ADP + Phosphate + H+ + AIR  (cytosol)
   Genes: 1624_._27_._peg_._247 or 1624_._27_._peg_._247

21. IMP 1,2-hydrolase (decyclizing), EC 2.1.2.3, 3.5.4.10
   H2O + IMP ⇌ FAICAR  (cytosol)
   Genes: 1624_._27_._peg_._249 and 1624_._27_._peg_._249

22. IMP:NAD+ oxidoreductase, EC 1.1.1.205
   H2O + NAD + IMP ⇌ NADH + H+ + XMP  (cytosol)
   Genes: 1624_._27_._peg_._1236

23. Xanthosine-5'-phosphate:L-glutamine amido-ligase (AMP-forming), EC 6.3.5.2
   H2O + ATP + L-Glutamine + XMP → PPi + AMP + L-Glutamate + 3 H+ + GMP  (cytosol)

24. ATP:GMP phosphotransferase, EC 2.7.4.8
   ATP + H+ + GMP ⇌ ADP + GDP  (cytosol)
   Genes: 1624_._27_._peg_._188 or 1624_._27_._peg_._188

25. IMP:diphosphate phospho-D-ribosyltransferase, EC 2.4.2.8
   PRPP + HYXN → PPi + H+ + IMP  (cytosol)
   Genes: 1624_._27_._peg_._1051

26. XMP:pyrophosphate phosphoribosyltransferase, EC 2.4.2.22, 2.4.2.8
   PRPP + XAN → PPi + H+ + XMP  (cytosol)
   Genes: 1624_._27_._peg_._1051 or 1624_._27_._peg_._1783

27. Adenine aminohydrolase, EC 3.5.4.2
   H2O + H+ + Adenine → NH3 + HYXN  (cytosol)
   Genes: 1624_._27_._peg_._129

28. AMP:diphosphate phospho-D-ribosyltransferase, EC 2.4.2.7, 2.4.2.8
   PRPP + Adenine → PPi + AMP + H+  (cytosol)
   Genes: 1624_._27_._peg_._478

29. 5-phosphoribosylamine:diphosphate phospho-alpha-D-ribosyltransferase (glutamate-amidating), EC 2.4.2.14
   H2O + L-Glutamine + PRPP → PPi + L-Glutamate + H+ + 5-Phosphoribosylamine  (cytosol)
   Genes: 1624_._27_._peg_._246

30. 5-Phospho-D-ribosylamine:glycine ligase (ADP-forming), EC 6.3.4.13
   ATP + Glycine + 5-Phosphoribosylamine → ADP + Phosphate + H+ + GAR  (cytosol)
   Genes: 1624_._27_._peg_._250

31. ATP:GDP phosphotransferase, EC 2.7.4.6
   ATP + GDP ⇌ ADP + GTP  (cytosol)
   Genes: 1624_._27_._peg_._1857

32. 1-(5-Phosphoribosyl)-5-amino-4-carboxyimidazole:L-aspartate ligase (ADP-forming), EC 6.3.2.6
   ATP + L-Aspartate + 5'-Phosphoribosyl-4-carboxy-5-aminoimidazole → ADP + Phosphate + H+ + SAICAR  (cytosol)
   Genes: 1624_._27_._peg_._242 or 1624_._27_._peg_._247

33. ATP:IDP phosphotransferase, EC 2.7.4.6
   ATP + IDP ⇌ ADP + ITP  (cytosol)
   Genes: 1624_._27_._peg_._1857

34. ADPribose ribophosphohydrolase, EC 3.6.1.-, 3.6.1.13, 3.6.1.21
   H2O + ADPribose → AMP + 2 H+ + ribose-5-phosphate  (cytosol)
   Genes: 1624_._27_._peg_._989

35. ATP:deoxyadenosine 5'-phosphotransferase, EC 2.7.1.76
   ATP + Deoxyadenosine ⇌ ADP + H+ + dAMP  (cytosol)
   Genes: (1624_._27_._peg_._1116 or 1624_._27_._peg_._412) and (1624_._27_._peg_._1116 or 1624_._27_._peg_._412)

36. ATP:dAMP phosphotransferase, EC 2.7.4.11, 2.7.4.3
   ATP + H+ + dAMP ⇌ ADP + dADP  (cytosol)
   Genes: 1624_._27_._peg_._1274

37. ATP:dADP phosphotransferase, EC 2.7.4.6
   ATP + dADP ⇌ ADP + dATP  (cytosol)
   Genes: 1624_._27_._peg_._1857

38. 2'-Deoxyadenosine 5'-diphosphate:oxidized-thioredoxin 2'-oxidoreductase, EC 1.17.4.1
   ADP + trdrd → H2O + dADP + trdox  (cytosol)
   Genes: 1624_._27_._peg_._1355 and 1624_._27_._peg_._1356 and 1624_._27_._peg_._1357

39. ATP:GTP 3'-diphosphotransferase, EC 2.7.6.5
   ATP + GTP ⇌ AMP + 2 H+ + Guanosine 5'-triphosphate,3'-diphosphate  (cytosol)
   Genes: 1624_._27_._peg_._1028 or 1624_._27_._peg_._1788

40. ATP:adenosine 5'-phosphotransferase, EC 2.7.1.20, 2.7.1.74
   ATP + Adenosine ⇌ ADP + AMP + H+  (cytosol)
   Genes: 1624_._27_._peg_._1625

41. 2'-Deoxyguanosine 5'-diphosphate:oxidized-thioredoxin 2'-oxidoreductase, EC 1.17.4.1
   GDP + trdrd → H2O + dGDP + trdox  (cytosol)
   Genes: 1624_._27_._peg_._1355 and 1624_._27_._peg_._1356 and 1624_._27_._peg_._1357

42. 5-Hydroxyisourate amidohydrolase, EC 3.5.2.17
   H2O + 5-Hydroxyisourate → H+ + 5-Hydroxy-2-oxo-4-ureido-2,5-dihydro-1H-imidazole-5-carboxylate  (cytosol)
   Genes: 1624_._27_._peg_._355

43. rxn04457
   5-Hydroxy-2-oxo-4-ureido-2,5-dihydro-1H-imidazole-5-carboxylate → CO2 + (R)-Allantoin  (cytosol)

44. 2'-Deoxyadenosine 5'-triphosphate:oxydized-thioredoxin 2'-oxidoreductase, EC 1.17.4.2
   ATP + trdrd → H2O + dATP + trdox  (cytosol)
   Genes: 1624_._27_._peg_._367

Genes: 1624_._27_._peg_._1051, 1624_._27_._peg_._1076, 1624_._27_._peg_._1879, 1624_._27_._peg_._1119, 1624_._27_._peg_._1028, 1624_._27_._peg_._1940, 1624_._27_._peg_._1274, 1624_._27_._peg_._129, 1624_._27_._peg_._367, 1624_._27_._peg_._1116, 1624_._27_._peg_._412, 1624_._27_._peg_._1032, 1624_._27_._peg_._478, 1624_._27_._peg_._246, 1624_._27_._peg_._1857, 1624_._27_._peg_._142, 1624_._27_._peg_._188, 1624_._27_._peg_._242, 1624_._27_._peg_._247, 1624_._27_._peg_._1783, 1624_._27_._peg_._249, 1624_._27_._peg_._989, 1624_._27_._peg_._250, 1624_._27_._peg_._1355, 1624_._27_._peg_._1356, 1624_._27_._peg_._1357, 1624_._27_._peg_._1788, 1624_._27_._peg_._1236, 1624_._27_._peg_._243, 1624_._27_._peg_._244, 1624_._27_._peg_._245, 1624_._27_._peg_._1625, 1624_._27_._peg_._355, 1624_._27_._peg_._248